AGORA2 Blautia torques ERR1204037: Vitamin B12 metabolism
Organism: Blautia torques ERR1204037
25 reactions and 14 genes.

- ATP + Cobinamide + H+ <=> Adenosyl cobinamide + triphosphate(5-) in the cytosol. Cobinamide adenyltransferase (EC 2.5.1.17), encoded by ERR1204037.contigs.RAST.CDS.2573.
- Adenosyl cobinamide + ATP => Adenosyl cobinamide phosphate + ADP + H+ in the cytosol. Adenosyl cobinamide kinase (EC 2.7.1.156), encoded by ERR1204037.contigs.RAST.CDS.438.
- Adenosyl cobinamide phosphate + GTP + H+ => Adenosine-GDP-cobinamide + Diphosphate in the cytosol. Adenosyl cobinamide phosphate guanyltransferase (EC 2.7.1.156), encoded by ERR1204037.contigs.RAST.CDS.438.
- Adenosine-GDP-cobinamide + N1-(alpha-D-ribosyl)-5,6-dimethylbenzimidazole => Adenosylcobalamin + GMP + H+ in the cytosol. Adenosylcobalamin 5-phosphate synthase (EC 3.1.3.73), encoded by ERR1204037.contigs.RAST.CDS.486.
- Adenosyl cobinamide + GTP => Adenosyl cobinamide phosphate + GDP + H+ in the cytosol. Adenosyl cobinamide kinase (GTP) (EC 2.7.1.156), encoded by ERR1204037.contigs.RAST.CDS.438.
- 2 Cob(I)alamin + H+ + NAD+ <=> 2 Cob(II)alamin + NADH in the cytosol. NADH cobIIalamin oxidoreductase (EC 1.16.1.4), encoded by ERR1204037.contigs.RAST.CDS.742.
- cobalt-precorrin 8 <=> Cobyrinate in the cytosol. precorrin-8X methylmutase (EC 5.4.1.2), encoded by ERR1204037.contigs.RAST.CDS.437.
- 2 S-Adenosyl-L-methionine + Coproporphyrinogen III => 2 CO2 + 2 5-Deoxyadenosine + 2 L-methionine + Protoporphyrinogen IX in the cytosol. Oxygen Independent coproporphyrinogen-III oxidase (EC 1.3.99.22), no gene assigned.
- ATP + Cob(I)yrinate a,c diamide + H+ => Adenosyl cobyrinate diamide + triphosphate(5-) in the cytosol. cob(I)yrinic acid a,c-diamide adenosyltransferase (EC 2.5.1.17), encoded by ERR1204037.contigs.RAST.CDS.2573.
- Adenosyl cobyrinate diamide + 4 ATP + 4 L-glutamine + 4 H2O => adenosyl-cobyric acid + 4 ADP + 4 L-glutamate + 4 H+ + 4 phosphate in the cytosol. adenosylcobyric acid synthase (glutamine-hydrolysing) (EC 6.3.5.10), encoded by ERR1204037.contigs.RAST.CDS.481.
- adenosyl-cobyric acid + 1-Aminopropan-2-ol + ATP => Adenosyl cobinamide + ADP + H+ + phosphate in the cytosol. adenosylcobinamide-phosphate synthase (EC 6.3.1.10), encoded by ERR1204037.contigs.RAST.CDS.484.
- adenosyl-cobyric acid + D-1-Aminopropan-2-ol O-phosphate + ATP => Adenosyl cobinamide phosphate + ADP + H+ + phosphate in the cytosol. adenosylcobinamide-phosphate synthase (EC 6.3.1.10), encoded by ERR1204037.contigs.RAST.CDS.484.
- S-Adenosyl-L-methionine + Precorrin 3B => S-Adenosyl-L-homocysteine + 3 H+ + Precorrin 4 in the cytosol. precorrin-3B C17-methyltransferase (EC 2.1.1.131), encoded by ERR1204037.contigs.RAST.CDS.2569.
- S-Adenosyl-L-methionine + Precorrin 4 => S-Adenosyl-L-homocysteine + H+ + Precorrin 5 in the cytosol. precorrin-4 C11-methyltransferase (EC 2.1.1.133), encoded by ERR1204037.contigs.RAST.CDS.2570.
- H+ + Precorrin 8 => Hydrogenobyrinate in the cytosol. precorrin-8X methylmutase (EC 5.4.1.2), encoded by ERR1204037.contigs.RAST.CDS.437.
- N1-(5-Phospho-alpha-D-ribosyl)-5,6-dimethylbenzimidazole + H2O => phosphate + N1-(alpha-D-ribosyl)-5,6-dimethylbenzimidazole in the cytosol. alpha-ribazole 5-phosphate phosphatase (EC 3.1.3.-), encoded by ERR1204037.contigs.RAST.CDS.485.
- H+ + L-Threonine O-3-phosphate => D-1-Aminopropan-2-ol O-phosphate + CO2 in the cytosol. threonine-phosphate decarboxylase (EC 4.1.1.81), encoded by ERR1204037.contigs.RAST.CDS.482.
- 2 S-Adenosyl-L-methionine + Uroporphyrinogen III => 2 S-Adenosyl-L-homocysteine + dihydrosirohydrochlorin + H+ in the cytosol. uroporphyrinogen methyltransferase (EC 2.1.1.107), no gene assigned.
- S-Adenosyl-L-methionine + dihydrosirohydrochlorin => S-Adenosyl-L-homocysteine + H+ + Precorrin 3 A in the cytosol. precorrin-2 C20-methyltransferase (EC 2.1.1.130), encoded by ERR1204037.contigs.RAST.CDS.2571.
- dihydrosirohydrochlorin + NAD+ => H+ + NADH + sirohydrochlorin in the cytosol. sirohydrochlorin dehydrogenase (NAD) (EC 1.3.1.76, 2.1.1.107), no gene assigned.
- Co2+ + sirohydrochlorin => cobalt-precorrin 2 + H+ in the cytosol. sirohydrochlorin cobaltochelatase, irreversible (EC 4.99.1.3), encoded by ERR1204037.contigs.RAST.CDS.78 or ERR1204037.contigs.RAST.CDS.79.
- S-Adenosyl-L-methionine + cobalt-precorrin 2 => S-Adenosyl-L-homocysteine + cobalt-precorrin 3 + H+ in the cytosol. precorrin-2 C20-methyltransferase (EC 2.1.1.130), encoded by ERR1204037.contigs.RAST.CDS.2571.
- S-Adenosyl-L-methionine + cobalt-precorrin 3 => S-Adenosyl-L-homocysteine + cobalt-precorrin 4 in the cytosol. precorrin-3B C17-methyltransferase (EC 2.1.1.131), encoded by ERR1204037.contigs.RAST.CDS.2569.
- S-Adenosyl-L-methionine + cobalt-precorrin 4 => S-Adenosyl-L-homocysteine + cobalt-precorrin 5 + H+ in the cytosol. precorrin-4 C11-methyltransferase (EC 2.1.1.133), encoded by ERR1204037.contigs.RAST.CDS.2570.
- Fe2+ + sirohydrochlorin => 3 H+ + Siroheme in the cytosol. sirohydrochlorin ferrochelatase (EC 2.1.1.107, 1.3.1.76, 4.99.1.4), no gene assigned.